32194617_MC_GEM (izzymgm/SBMLfiles_kbase): Transport
Organism: an organism or community that the file does not name
52 reactions and 76 genes.
The model file names no subsystems; reactions are grouped by the subsystem or pathway that their identifiers have in BiGG, VMH, KEGG or MetaCyc, so a group may be only a fragment of its pathway.

- Phosphoenolpyruvate [cytosol] + Sucrose [extracellular space] -> Pyruvate [cytosol] + Sucrose 6-phosphate [cytosol]. Sucrose transport via PEP:Pyr PTS, encoded by SK141_RS07545 and SK141_RS04665 and SK141_RS04670.
- Maltose [extracellular space] + Phosphoenolpyruvate [cytosol] -> Maltose 6'-phosphate [cytosol] + Pyruvate [cytosol]. Maltose transport via PEP:Pyr PTS, encoded by SK141_RS04665 and SK141_RS04670 and SK141_RS02290.
- D-Glucose [extracellular space] + Phosphoenolpyruvate [cytosol] -> D-Glucose 6-phosphate [cytosol] + Pyruvate [cytosol]. D-glucose transport via PEP:Pyr PTS, encoded by SK141_RS04665 and SK141_RS04670 and SK141_RS02290.
- Lactose [extracellular space] + Phosphoenolpyruvate [cytosol] -> Lactose-6-phosphate [cytosol] + Pyruvate [cytosol]. Lactose transport via PEP:Pyr PTS, encoded by SK141_RS04665 and SK141_RS04670 and SK141_RS04700 and SK141_RS04705.
- D-Fructose [extracellular space] + Phosphoenolpyruvate [cytosol] -> D-Fructose 1-phosphate [cytosol] + Pyruvate [cytosol]. D-fructose transport via PEP:Pyr PTS, encoded by SK141_RS04665 and SK141_RS04670 and SK141_RS05745.
- D-Mannose [extracellular space] + Phosphoenolpyruvate [cytosol] -> D-Mannose 6-phosphate [cytosol] + Pyruvate [cytosol]. D-mannose transport via PEP:Pyr PTS, encoded by SK141_RS01025 and SK141_RS01030 and SK141_RS01035 and SK141_RS04665 and SK141_RS04670.
- Phosphoenolpyruvate [cytosol] + Trehalose [extracellular space] -> Pyruvate [cytosol] + Alpha,alpha'-Trehalose 6-phosphate [cytosol]. Trehalose transport via PEP:Pyr PTS (EC 2.7.1.69), encoded by SK141_RS04665 and SK141_RS04670 and SK141_RS01420.
- N Acetyl D galactosamine [extracellular space] + Phosphoenolpyruvate [cytosol] -> N Acetyl D galactosamine 6 phosphate C8H16NO9P [cytosol] + Pyruvate [cytosol]. N acetylgalactosamine PTS, encoded by SK141_RS02475 and SK141_RS00280 and SK141_RS00285 and SK141_RS00290 and SK141_RS00295.
- ATP [cytosol] + H2O [cytosol] + Manganese [extracellular space] -> ADP [cytosol] + H+ [cytosol] + Manganese [cytosol] + Phosphate [cytosol]. Manganese transport via ABC system (EC 3.6.3.35), encoded by SK141_RS07415 and SK141_RS07420 and SK141_RS07425.
- ATP [cytosol] + Cadmium [cytosol] + H2O [cytosol] -> ADP [cytosol] + Cadmium [extracellular space] + H+ [cytosol] + Phosphate [cytosol]. Cadmium transport out via ABC system (EC 3.6.3.3, 3.6.3.46), encoded by SK141_RS02160 or SK141_RS06375.
- ATP [cytosol] + Iron (Fe3+) [extracellular space] + H2O [cytosol] -> ADP [cytosol] + Iron (Fe3+) [cytosol] + H+ [cytosol] + Phosphate [cytosol]. Iron (III) transport via ABC system (EC 3.6.3.30), encoded by SK141_RS08435 and SK141_RS08440 and SK141_RS08445.
- Potassium [extracellular space] -> Potassium [cytosol]. Potassium transport via uniport (facilitated diffusion), encoded by SK141_RS01285 or SK141_RS00400.
- ATP [cytosol] + H2O [cytosol] + Magnesium [extracellular space] -> ADP [cytosol] + H+ [cytosol] + Magnesium [cytosol] + Phosphate [cytosol]. Magnesium transport via ABC system (EC 3.6.3.2), encoded by SK141_RS08685.
- ATP [cytosol] + H2O [cytosol] + L-Methionine [extracellular space] -> ADP [cytosol] + H+ [cytosol] + L-Methionine [cytosol] + Phosphate [cytosol]. L-methionine transport via ABC system, encoded by (SK141_RS08325 or SK141_RS08830) and SK141_RS08815 and (SK141_RS08335 or SK141_RS08820 or SK141_RS00380).
- H+ [extracellular space] + Uracil [extracellular space] -> H+ [cytosol] + Uracil [cytosol]. Uracil transport in via proton symport, encoded by SK141_RS05685.
- H+ [extracellular space] + Riboflavin [extracellular space] -> H+ [cytosol] + Riboflavin [cytosol]. Riboflavin transport in via proton symport, encoded by SK141_RS01300.
- ATP [cytosol] + L-Glutamine [extracellular space] + H2O [cytosol] -> ADP [cytosol] + L-Glutamine [cytosol] + H+ [cytosol] + Phosphate [cytosol]. L-glutamine transport via ABC system (EC 3.6.3.21), encoded by (SK141_RS07310 and SK141_RS03875) or (SK141_RS08090 and (SK141_RS02100 or SK141_RS02330 or SK141_RS04855)).
- ATP [cytosol] + H2O [cytosol] + L-Leucine [extracellular space] -> ADP [cytosol] + H+ [cytosol] + L-Leucine [cytosol] + Phosphate [cytosol]. L-leucine transport via ABC system, encoded by SK141_RS02245 and SK141_RS02250 and SK141_RS02255 and SK141_RS02260 and SK141_RS02265.
- ATP [cytosol] + H2O [cytosol] + L-Isoleucine [extracellular space] -> ADP [cytosol] + H+ [cytosol] + L-Isoleucine [cytosol] + Phosphate [cytosol]. L-isoleucine transport via ABC system, encoded by SK141_RS02245 and SK141_RS02250 and SK141_RS02255 and SK141_RS02260 and SK141_RS02265.
- ATP [cytosol] + H2O [cytosol] + L-Valine [extracellular space] -> ADP [cytosol] + H+ [cytosol] + Phosphate [cytosol] + L-Valine [cytosol]. L-valine transport via ABC system, encoded by SK141_RS02245 and SK141_RS02250 and SK141_RS02255 and SK141_RS02260 and SK141_RS02265.
- L-Arginine [extracellular space] + L Ornithine [cytosol] <-> L-Arginine [cytosol] + L Ornithine [extracellular space]. Arginineornithine antiporter, encoded by SK141_RS04960 or SK141_RS01000 or SK141_RS00765.
- H+ [extracellular space] + L-Histidine [extracellular space] -> H+ [cytosol] + L-Histidine [cytosol]. L histidine reversible transport via proton symport, encoded by SK141_RS06045.
- L-Citrulline [extracellular space] + H+ [extracellular space] <-> L-Citrulline [cytosol] + H+ [cytosol]. Citrulline reversible transport via proton symport, encoded by SK141_RS04960 or SK141_RS01000 or SK141_RS00765.
- 3 Sodium [extracellular space] + Phosphate [extracellular space] <-> 3 Sodium [cytosol] + Phosphate [cytosol]. Phosphate transport in/out via three Na+ symporter, encoded by SK141_RS01510.
- ATP [cytosol] + H2O [cytosol] + Phosphate [extracellular space] -> ADP [cytosol] + H+ [cytosol] + 2 Phosphate [cytosol]. Phosphate transport via ABC system (EC 3.6.3.27), encoded by (SK141_RS02535 or SK141_RS04060) and (SK141_RS02540 or SK141_RS02545) and (SK141_RS02550 or SK141_RS02555).
- ATP [cytosol] + H2O [cytosol] + Thiamin [extracellular space] -> ADP [cytosol] + H+ [cytosol] + Phosphate [cytosol] + Thiamin [cytosol]. Thiamine transport via ABC system, encoded by SK141_RS02115 and SK141_RS02120.
- Arbutin [extracellular space] + Phosphoenolpyruvate [cytosol] -> Arbutin 6-phosphate [cytosol] + Pyruvate [cytosol]. Arbutin transport via PEPPyr PTS, encoded by SK141_RS04665 and SK141_RS04670.
- Phosphoenolpyruvate [cytosol] + Salicin [extracellular space] -> Pyruvate [cytosol] + Salicin 6-phosphate [cytosol]. Salicin transport via PEP:Pyr PTS, encoded by SK141_RS04665 and SK141_RS04670.
- H+ [extracellular space] + Manganese [extracellular space] -> H+ [cytosol] + Manganese [cytosol]. Manganese transport in via proton symport, encoded by SK141_RS05625.
- N-Acetyl-D-glucosamine [extracellular space] + Phosphoenolpyruvate [cytosol] -> N-Acetyl-D-glucosamine 6-phosphate [cytosol] + Pyruvate [cytosol]. N-Acetyl-D-glucosamine transport via PEP:Pyr PTS, encoded by SK141_RS01025 and SK141_RS01030 and SK141_RS01035 and SK141_RS04665 and SK141_RS04670.
- D-Glucosamine [extracellular space] + Phosphoenolpyruvate [cytosol] -> D-Glucosamine 6-phosphate [cytosol] + Pyruvate [cytosol]. D-glucosamine transport via PEP:Pyr PTS, encoded by SK141_RS01025 and SK141_RS01030 and SK141_RS01035 and SK141_RS04665 and SK141_RS04670.
- D-Galactose [extracellular space] + Phosphoenolpyruvate [cytosol] -> D-Galactose 6-phosphate [cytosol] + Pyruvate [cytosol]. Galactose transport via PEP:Pyr PTS, encoded by SK141_RS04665 and SK141_RS04670 and SK141_RS04740 and SK141_RS04745 and SK141_RS04750.
- N Ribosylnicotinamide [extracellular space] -> N Ribosylnicotinamide [cytosol]. Nicotinamide riboside transport, encoded by SK141_RS07030.
- ATP [cytosol] + H2O [cytosol] + Stachyose [extracellular space] -> ADP [cytosol] + H+ [cytosol] + Phosphate [cytosol] + Stachyose [cytosol]. Stachyose transport via ABC system, encoded by SK141_RS07460 and SK141_RS07105 and SK141_RS07110 and SK141_RS07115.
- ATP [cytosol] + H2O [cytosol] + Raffinose [extracellular space] -> ADP [cytosol] + H+ [cytosol] + Phosphate [cytosol] + Raffinose [cytosol]. Raffinose transport via ABC system, encoded by SK141_RS07460 and SK141_RS07105 and SK141_RS07110 and SK141_RS07115.
- ATP [cytosol] + H2O [cytosol] + Maltose [extracellular space] -> ADP [cytosol] + H+ [cytosol] + Maltose [cytosol] + Phosphate [cytosol]. Maltose transport via ABC system (EC 3.6.3.19), encoded by SK141_RS07460 and SK141_RS00520 and SK141_RS00525 and SK141_RS00530.
- ATP [cytosol] + H2O [cytosol] + Maltotriose [extracellular space] -> ADP [cytosol] + H+ [cytosol] + Maltotriose [cytosol] + Phosphate [cytosol]. Maltotriose transport via ABC system (EC 3.6.3), encoded by SK141_RS07460 and SK141_RS00520 and SK141_RS00525 and SK141_RS00530.
- ATP [cytosol] + H2O [cytosol] + Maltohexaose [extracellular space] -> ADP [cytosol] + H+ [cytosol] + Maltohexaose [cytosol] + Phosphate [cytosol]. Maltohexaose transport via ABC system, encoded by SK141_RS07460 and SK141_RS00520 and SK141_RS00525 and SK141_RS00530.
- ATP [cytosol] + H2O [cytosol] + Maltoheptaose [extracellular space] -> ADP [cytosol] + H+ [cytosol] + Maltoheptaose [cytosol] + Phosphate [cytosol]. Maltoheptaose transport via ABC system, encoded by SK141_RS07460 and SK141_RS00520 and SK141_RS00525 and SK141_RS00530.
- ATP [cytosol] + D-Galactose [extracellular space] + H2O [cytosol] -> ADP [cytosol] + D-Galactose [cytosol] + H+ [cytosol] + Phosphate [cytosol]. Galactose transport via the ABC system (EC 3.6.3.17), encoded by SK141_RS09040 and SK141_RS09045 and SK141_RS09050.
- D-Fructose [extracellular space] + Phosphoenolpyruvate [cytosol] -> D-Fructose 6-phosphate [cytosol] + Pyruvate [cytosol]. D-fructose transport via PEP:Pyr PTS (f6p generating), encoded by SK141_RS01025 and SK141_RS01030 and SK141_RS01035 and SK141_RS04665 and SK141_RS04670.
- L-Lactate [cytosol] + H+ [cytosol] <-> H+ [extracellular space] + L-Lactate [extracellular space]. Lactate transport, no gene assigned.
- Formate [cytosol] <-> Formate [extracellular space]. Formate transport, encoded by SK141_RS03370.
- ATP [cytosol] + H2O [cytosol] + Arabinose [extracellular space] -> ADP [cytosol] + Arabinose [cytosol] + H+ [cytosol] + Phosphate [cytosol]. arabinose transport via ABC system (EC 3.6.3.17), encoded by SK141_RS09045 or (SK141_RS07105 and SK141_RS07110) or (SK141_RS09050 and SK141_RS07115) or SK141_RS09040 or SK141_RS07460.
- ATP [cytosol] + H2O [cytosol] + D-Ribose [extracellular space] -> ADP [cytosol] + H+ [cytosol] + Phosphate [cytosol] + D-Ribose [cytosol]. D-ribose transport via ABC system (EC 3.6.3.17), no gene assigned.
- ATP [cytosol] + H2O [cytosol] + Melibiose [extracellular space] <-> ADP [cytosol] + H+ [cytosol] + Melibiose [cytosol] + Phosphate [cytosol]. Melibiose transport via ABC system (import), encoded by SK141_RS07460 and SK141_RS07105 and SK141_RS07110 and SK141_RS07115.
- Phosphoenolpyruvate [cytosol] + Allulose [extracellular space] -> Allulose 6-phosphate [cytosol] + Pyruvate [cytosol]. Allulose transport via ABC system (import), encoded by SK141_RS04665 and SK141_RS04670 and SK141_RS05745.
- Lyxose [extracellular space] -> Lyxose [cytosol]. L-Lyxose transport (transport mechanism unknown - evidence from biolog data), no gene assigned.
- Palatinose [extracellular space] + H+ [extracellular space] -> H+ [cytosol] + Palatinose [cytosol]. Palatinose transport in via proton symport, no gene assigned.
- hydrogen peroxide [extracellular space] <-> Hydrogen peroxide [cytosol]. h2o2 transport, no gene assigned.
- H+ [extracellular space] + L-Serine [extracellular space] <-> H+ [cytosol] + L-Serine [cytosol]. 3L serine reversible transport via proton symport, encoded by SK141_RS07575.
- Dihydroxyacetone [extracellular space] <-> Dihydroxyacetone [cytosol]. Dihydroxyacetone transport via facilitated diffusion, no gene assigned.